Phenylalanine, tyrosine and tryptophan biosynthesis in Microcystis aeruginosa PCC 7005
Subsystem of Microcystis_aeruginosa_PCC_7005_net_KBase_model (jackmeersman/ComputationalBiologyResearch), a genome-scale metabolic model of Microcystis aeruginosa PCC 7005. It holds 18 reactions and 21 genes.
The model file names no subsystems; reactions are grouped by the subsystem or pathway that their identifiers have in BiGG, VMH, KEGG or MetaCyc, so a group may be only a fragment of its pathway.

1. L arogenate NADP oxidoreductase (rxn00526_c0), EC 1.3.1.78, 1.3.1.79
   NADP + Pretyrosine => NADPH + CO2 + L-Tyrosine  (cytosol_0)
   Genes: kb|g.215702.CDS.565

2. ATP:shikimate 3-phosphotransferase (rxn01739_c0), EC 2.7.1.71
   ATP + Shikimate <=> ADP + H+ + 3-phosphoshikimate  (cytosol_0)
   Genes: kb|g.215702.CDS.2228

3. Phosphoenolpyruvate 3 phosphoshikimate 5 O 1 carboxyvinyl transferase (rxn02476_c0), EC 2.5.1.19
   Phosphoenolpyruvate + 3-phosphoshikimate <=> Phosphate + 5-O--1-Carboxyvinyl-3-phosphoshikimate  (cytosol_0)
   Genes: kb|g.215702.CDS.435

4. 5 O 1 Carboxyvinyl 3 phosphoshikimate phosphate lyase chorismate forming (rxn01255_c0), EC 4.2.3.5
   5-O--1-Carboxyvinyl-3-phosphoshikimate => Phosphate + Chorismate  (cytosol_0)
   Genes: kb|g.215702.CDS.2740

5. Chorismate pyruvate-lyase (amino-accepting) (rxn00727_c0), EC 4.1.3.27
   L-Glutamine + Chorismate => Pyruvate + L-Glutamate + H+ + Anthranilate  (cytosol_0)
   Genes: (kb|g.215702.CDS.952) and (kb|g.215702.CDS.4160)

6. N 5 Phospho D ribosylanthranilate pyrophosphate phosphoribosyl transferase (rxn00791_c0), EC 2.4.2.18
   Anthranilate + PRPP => PPi + H+ + N-5-phosphoribosyl-anthranilate  (cytosol_0)
   Genes: kb|g.215702.CDS.4722 or kb|g.215702.CDS.4761

7. N-(5-Phospho-beta-D-ribosyl)anthranilate ketol-isomerase (rxn02508_c0), EC 5.3.1.24
   N-5-phosphoribosyl-anthranilate <=> 1-(2-carboxyphenylamino)-1-deoxyribulose 5-phosphate  (cytosol_0)
   Genes: kb|g.215702.CDS.4112 or kb|g.215702.CDS.93

8. 1 2 Carboxyphenylamino 1 deoxy D ribulose 5 phosphate carboxy lyasecyclizing (rxn02507_c0), EC 4.1.1.48
   H+ + 1-(2-carboxyphenylamino)-1-deoxyribulose 5-phosphate => H2O + CO2 + Indoleglycerol phosphate  (cytosol_0)
   Genes: kb|g.215702.CDS.1906

9. 1S 2R 1 C indol 3 ylglycerol 3 phosphate D glyceraldehyde 3 phosphate lyase (rxn01682_c0), EC 4.1.2.8, 4.2.1.20
   Indoleglycerol phosphate <=> Glyceraldehyde3-phosphate + indol  (cytosol_0)
   Genes: ((kb|g.215702.CDS.790) and (kb|g.215702.CDS.3516)) or ((kb|g.215702.CDS.3936 or kb|g.215702.CDS.2036))

10. L serine hydro lyase adding indole L tryptophan forming (rxn00474_c0), EC 4.2.1.122, 4.2.1.20
   L-Serine + indol => H2O + L-Tryptophan  (cytosol_0)
   Genes: ((kb|g.215702.CDS.790) and (kb|g.215702.CDS.3516)) or ((kb|g.215702.CDS.3936 or kb|g.215702.CDS.2036))

11. Chorismate pyruvatemutase (rxn01256_c0), EC 5.4.99.5
   Chorismate => Prephenate  (cytosol_0)
   Genes: kb|g.215702.CDS.21

12. prephenate hydro lyase decarboxylating phenylpyruvate forming (rxn01000_c0), EC 4.2.1.51, 4.2.1.91
   H+ + Prephenate => H2O + CO2 + Phenylpyruvate  (cytosol_0)
   Genes: kb|g.215702.CDS.2673

13. chorismate pyruvate lyase amino accepting anthranilate forming (rxn00726_c0), EC 4.1.3.27
   NH3 + Chorismate => H2O + Pyruvate + H+ + Anthranilate  (cytosol_0)
   Genes: (kb|g.215702.CDS.4160) and (kb|g.215702.CDS.952)

14. Shikimate NADP 3 oxidoreductase (rxn01740_c0), EC 1.1.1.25, 1.1.1.282
   NADP + Shikimate <=> NADPH + H+ + 3-Dehydroshikimate  (cytosol_0)
   Genes: kb|g.215702.CDS.3366

15. Phosphoenolpyruvate D erythrose 4 phosphate C 1 carboxyvinyltransferase phosphate hydrolysing 2 carboxy 2 oxoethyl forming (rxn01332_c0), EC 2.5.1.54, 4.1.2.15
   H2O + Phosphoenolpyruvate + D-Erythrose4-phosphate => Phosphate + DAHP  (cytosol_0)
   Genes: kb|g.215702.CDS.1100

16. 2 Dehydro 3 deoxy D arabino heptonate 7 phosphate phosphate lyase cyclyzing (rxn02212_c0), EC 4.2.3.4
   DAHP => Phosphate + 5-Dehydroquinate  (cytosol_0)
   Genes: kb|g.215702.CDS.4950

17. 3-Dehydroquinate hydro-lyase (rxn02213_c0), EC 4.2.1.10
   5-Dehydroquinate => H2O + 3-Dehydroshikimate  (cytosol_0)
   Genes: kb|g.215702.CDS.1428

18. L-arogenate:NAD+ oxidoreductase (rxn00525_c0), EC 1.3.1.43, 1.3.1.79
   NAD + Pretyrosine => NADH + CO2 + L-Tyrosine  (cytosol_0)
   Genes: kb|g.215702.CDS.565

Genes: kb|g.215702.CDS.790, kb|g.215702.CDS.3516, kb|g.215702.CDS.3936, kb|g.215702.CDS.2036, kb|g.215702.CDS.565, kb|g.215702.CDS.2228, kb|g.215702.CDS.4950, kb|g.215702.CDS.952, kb|g.215702.CDS.4160, kb|g.215702.CDS.21, kb|g.215702.CDS.3366, kb|g.215702.CDS.2673, kb|g.215702.CDS.2740, kb|g.215702.CDS.4112, kb|g.215702.CDS.93, kb|g.215702.CDS.4722, kb|g.215702.CDS.4761, kb|g.215702.CDS.435, kb|g.215702.CDS.1428, kb|g.215702.CDS.1100, kb|g.215702.CDS.1906